Starch and sucrose metabolism in an organism or community that the file does not name
Subsystem of 1496.3082.PATRIC.KEGGprot.bhi (csbl/cdifficile_diet_interactions), a genome-scale metabolic model of an organism or community that the file does not name. It holds 16 reactions and 41 genes.
The model file names no subsystems; reactions are grouped by the subsystem or pathway that their identifiers have in BiGG, VMH, KEGG or MetaCyc, so a group may be only a fragment of its pathway.
Identifiers like cdf:CD630_08820 are KEGG genes, often of other species, which seem to stand in for this genome's matching genes.

1. Adenosine Diphosphate Glucose Pyrophosphorylase, EC 2.7.7.27
   ATP + Glucose-1-phosphate => PPi + ADPglucose  (cytosol)
   Genes: cdf:CD630_08820 or cdf:CD630_08830

2. D-Glucoside glucohydrolase, EC 3.2.1.21
   D-Glucoside + H2O <=> D-Glucose + ROH  (cytosol)
   Genes: now:GBF35_11770 or noa:BKM31_32915

3. Cellobiose Glucohydrolase, EC 3.2.1.21
   CELB + H2O <=> 2 beta-D-Glucose  (cytosol)
   Genes: now:GBF35_11770 or noa:BKM31_32915

4. R06212, EC 2.7.1.69
   Sucrose + Protein N-pros-phosphohistidine <=> 6-Phosphosucrose + Protein histidine  (cytosol)
   Genes: cac:CA_C0423 or ljh:LJP_1694c or rum:CK1_30570 or arf:AR1Y2_1023 or lay:LAB52_01945 or cdf:CD630_04690 or wjo:FOL01_1160 or lack:FLP15_11705

5. Beta-Fructofuranosidase, EC 3.2.1.26
   H2O + 6-Phosphosucrose <=> D-glucose-6-phosphate + D-Fructose  (cytosol)
   Genes: bcoh:BC6307_05690

6. Protein-N(pai)-phosphohistidine:sugar N(pai)-phosphotransferase, EC 2.7.1.69
   Maltose + Protein N-pros-phosphohistidine <=> maltose-6-phosphate + Protein histidine  (cytosol)
   Genes: cdf:CD630_13360 or cdf:CD630_25100 or pdc:CDIF630_03341 or cdf:CD630_30610 or cdf:CD630_30270 or cdf:CD630_31030 or cdf:CD630_30300 or cdc:CD196_2357

7. Maltose-6'-phosphate 6-phosphoglucohydrolase, EC 3.2.1.122
   H2O + maltose-6-phosphate <=> ALPHA-D-GLUCOSE + 6-O-phosphonato-alpha-D-glucopyranose  (cytosol)
   Genes: cdf:CD630_30600 or pdc:CDIF630_01494 or elp:P12B_c3817 or cdf:CD630_25090 or cdf:CD630_08640

8. Alpha,Alpha-Trehalose-6-Phosphate Phosphoglucohydrolase, EC 3.2.1.122
   Trehalose 6-phosphate + H2O <=> ALPHA-D-GLUCOSE + 6-O-phosphonato-alpha-D-glucopyranose  (cytosol)
   Genes: cdf:CD630_30600 or pdc:CDIF630_01494 or csr:Cspa_c24090 or elp:P12B_c3817 or cdf:CD630_30910 or cdf:CD630_25090 or cdf:CD630_08640

9. Maltose:phosphate 1-beta-D-glucosyltransferase, EC 2.4.1.8
   beta-D-Glucose 1-phosphate + ALPHA-D-GLUCOSE => Phosphate + Maltose  (cytosol)
   Genes: cdf:CD630_21880

10. maltose glucohydrolase, EC 3.2.1.20
   H2O + Maltose <=> 2 ALPHA-D-GLUCOSE  (cytosol)
   Genes: mbas:ALGA_4111 or cdf:CD630_04680 or bif:N288_07385

11. R06088, EC 3.2.1.20, 3.2.1.26, 3.2.1.48
   H2O + Sucrose <=> FRUCTOSE + ALPHA-D-GLUCOSE  (cytosol)
   Genes: mbas:ALGA_4111 or cdf:CD630_04680 or bif:N288_07385 or bcoh:BC6307_05690

12. Alpha,Alpha-Trehalose:Orthophosphate Beta-D-Glucosyltransferase, EC 2.4.1.64
   beta-D-Glucose 1-phosphate + ALPHA-D-GLUCOSE => Phosphate + TRHL  (cytosol)
   Genes: cdf:CD630_31290

13. rxn11965, EC 2.7.1.69
   TRHL + Protein N-pros-phosphohistidine <=> Trehalose 6-phosphate + Protein histidine  (cytosol)
   Genes: lali:LA20249_07655 or pdc:CDIF630_03341 or cpas:Clopa_0496 or cdf:CD630_30270 or cdf:CD630_31030 or cdc:CD196_2357

14. Hexokinase, EC 2.7.1.1, 2.7.1.4
   ATP + FRUCTOSE <=> ADP + H+ + 6-O-phosphonato-beta-D-fructofuranose  (cytosol)
   Genes: cdf:CD630_18060

15. 1,4-alpha-D-Glucan:orthophosphate alpha-D-glucosyltransferase, EC 2.4.1.1
   Amylose + Glucose-1-phosphate <=> Starch + Phosphate  (cytosol)
   Genes: pdc:CDIF630_01005 or theu:HPC62_18380

16. beta-D-Glucose 1-phosphate 1,6-phosphomutase, EC 5.4.2.6
   beta-D-Glucose 1-phosphate <=> beta-D-Glucose 6-phosphate  (cytosol)
   Genes: cdc:CD196_2925 or cdf:CD630_21890 or cbe:Cbei_1772

Genes: cdf:CD630_08820, cdf:CD630_08830, cdf:CD630_13360, cdf:CD630_25100, pdc:CDIF630_03341, cdf:CD630_30610, cdf:CD630_30270, cdf:CD630_31030, cdf:CD630_30300, cdc:CD196_2357, now:GBF35_11770, noa:BKM31_32915, cac:CA_C0423, ljh:LJP_1694c, rum:CK1_30570, arf:AR1Y2_1023, lay:LAB52_01945, cdf:CD630_04690, wjo:FOL01_1160, lack:FLP15_11705, cdf:CD630_30600, pdc:CDIF630_01494, elp:P12B_c3817, cdf:CD630_25090, cdf:CD630_08640, csr:Cspa_c24090, cdf:CD630_30910, lali:LA20249_07655, cpas:Clopa_0496, pdc:CDIF630_01005, theu:HPC62_18380, cdf:CD630_21880, cdc:CD196_2925, cdf:CD630_21890, cbe:Cbei_1772, mbas:ALGA_4111, cdf:CD630_04680, bif:N288_07385, bcoh:BC6307_05690, cdf:CD630_18060, cdf:CD630_31290